BV (cumbof/muODE): long chain fatty acid ester synthesis (engineered)
Organism: an organism or community that the file does not name
35 reactions and 4 genes.

1. pyruvate:thiamin diphosphate acetaldehydetransferase (decarboxylating) (rxn00011_c0), EC 2.2.1.6
   Pyruvate + H+ + TPP → CO2 + 2-Hydroxyethyl-ThPP  (cytosol)
   Genes: CP000139_1_2582

2. Butanoate:CoA ligase (AMP-forming) (rxn00873_c0), EC 6.2.1.2, 6.2.1.3
   ATP + CoA + Butyrate → H+ + AMP + PPi + Butyryl-CoA  (cytosol)
   Genes: CP000139_1_1513 or CP000139_1_2746 or CP000139_1_9

3. Palmitate:CoA ligase (AMP-forming) (rxn00947_c0), EC 6.2.1.2, 6.2.1.3
   ATP + CoA + Palmitate → H+ + AMP + PPi + Palmitoyl-CoA  (cytosol)
   Genes: CP000139_1_1513 or CP000139_1_2746 or CP000139_1_9

4. FACOAL140(ISO) (rxn05247_c0), EC 6.2.1.2, 6.2.1.3
   ATP + CoA + fa1 → AMP + PPi + fa1coa  (cytosol)
   Genes: CP000139_1_1513 or CP000139_1_2746 or CP000139_1_9

5. FACOAL150(anteiso) (rxn05248_c0), EC 6.2.1.2, 6.2.1.3
   ATP + CoA + fa4 → AMP + PPi + fa4coa  (cytosol)
   Genes: CP000139_1_1513 or CP000139_1_2746 or CP000139_1_9

6. FACOAL150(ISO) (rxn05249_c0), EC 6.2.1.2, 6.2.1.3
   ATP + CoA + fa3 → AMP + PPi + fa3coa  (cytosol)
   Genes: CP000139_1_1513 or CP000139_1_2746 or CP000139_1_9

7. FACOAL160(ISO) (rxn05250_c0), EC 6.2.1.2, 6.2.1.3
   ATP + CoA + fa6 → AMP + PPi + fa6coa  (cytosol)
   Genes: CP000139_1_1513 or CP000139_1_2746 or CP000139_1_9

8. FACOAL170(anteiso) (rxn05251_c0), EC 6.2.1.2, 6.2.1.3
   ATP + CoA + fa12 → AMP + PPi + fa12coa  (cytosol)
   Genes: CP000139_1_1513 or CP000139_1_2746 or CP000139_1_9

9. FACOAL170(ISO) (rxn05252_c0), EC 6.2.1.2, 6.2.1.3
   ATP + CoA + fa11 → AMP + PPi + fa11coa  (cytosol)
   Genes: CP000139_1_1513 or CP000139_1_2746 or CP000139_1_9

10. acyl-coenzyme A ligase (rxn05736_c0), EC 6.2.1.2, 6.2.1.3
   ATP + CoA + Myristic acid → H+ + AMP + PPi + Myristoyl-CoA  (cytosol)
   Genes: CP000139_1_1513 or CP000139_1_2746 or CP000139_1_9

11. fatty-acid-CoA ligase (decanoate transport via vectoral Co-A coupling) (rxn08448_c0), EC 6.2.1.2, 6.2.1.3
   ATP [cytosol] + CoA [cytosol] + H+ [extracellular space] + Decanoate [extracellular space] → 2 H+ [cytosol] + AMP [cytosol] + PPi [cytosol] + Decanoyl-CoA [cytosol]
   Genes: CP000139_1_1513 or CP000139_1_2746 or CP000139_1_9

12. fatty-acid-CoA ligase (dodecanoate transport via vectoral Co-A coupling) (rxn08449_c0), EC 6.2.1.2, 6.2.1.3
   ATP [cytosol] + CoA [cytosol] + H+ [extracellular space] + ddca [extracellular space] → 2 H+ [cytosol] + AMP [cytosol] + PPi [cytosol] + Lauroyl-CoA [cytosol]
   Genes: CP000139_1_1513 or CP000139_1_2746 or CP000139_1_9

13. fatty-acid-CoA ligase (tetradecanoate transport via vectoral Co-A coupling) (rxn08450_c0), EC 6.2.1.2, 6.2.1.3
   ATP [cytosol] + CoA [cytosol] + H+ [extracellular space] + Myristic acid [extracellular space] → 2 H+ [cytosol] + AMP [cytosol] + PPi [cytosol] + Myristoyl-CoA [cytosol]
   Genes: CP000139_1_1513 or CP000139_1_2746 or CP000139_1_9

14. fatty-acid-CoA ligase (tetradecenoate transport via vectoral Co-A coupling) (rxn08451_c0), EC 6.2.1.2, 6.2.1.3
   ATP [cytosol] + CoA [cytosol] + H+ [extracellular space] + tetradecenoate [extracellular space] → H+ [cytosol] + AMP [cytosol] + PPi [cytosol] + Tetradecenoyl-CoA [cytosol]
   Genes: CP000139_1_1513 or CP000139_1_2746 or CP000139_1_9

15. fatty-acid-CoA ligase (hexadecanoate transport via vectoral Co-A coupling) (rxn08452_c0), EC 6.2.1.2, 6.2.1.3
   ATP [cytosol] + CoA [cytosol] + H+ [extracellular space] + Palmitate [extracellular space] → 2 H+ [cytosol] + AMP [cytosol] + PPi [cytosol] + Palmitoyl-CoA [cytosol]
   Genes: CP000139_1_1513 or CP000139_1_2746 or CP000139_1_9

16. fatty-acid-CoA ligase (hexadecenoate transport via vectoral Co-A coupling) (rxn08453_c0), EC 6.2.1.2, 6.2.1.3
   ATP [cytosol] + CoA [cytosol] + H+ [extracellular space] + hexadecenoate [extracellular space] → H+ [cytosol] + AMP [cytosol] + PPi [cytosol] + Hexadecenoyl-CoA [cytosol]
   Genes: CP000139_1_1513 or CP000139_1_2746 or CP000139_1_9

17. fatty-acid-CoA ligase (octadecanoate transport via vectoral Co-A coupling) (rxn08454_c0), EC 6.2.1.2, 6.2.1.3
   ATP [cytosol] + CoA [cytosol] + H+ [extracellular space] + ocdca [extracellular space] → 2 H+ [cytosol] + AMP [cytosol] + PPi [cytosol] + strcoa [cytosol]
   Genes: CP000139_1_1513 or CP000139_1_2746 or CP000139_1_9

18. fatty-acid-CoA ligase (octadecenoate transport via vectoral Co-A coupling) (rxn08455_c0), EC 6.2.1.2, 6.2.1.3
   ATP [cytosol] + CoA [cytosol] + H+ [extracellular space] + octadecenoate [extracellular space] → H+ [cytosol] + AMP [cytosol] + PPi [cytosol] + Octadecenoyl-CoA [cytosol]
   Genes: CP000139_1_1513 or CP000139_1_2746 or CP000139_1_9

19. fatty-acid-CoA ligase (hexanoate transport via vectoral Co-A coupling) (rxn08456_c0), EC 6.2.1.2, 6.2.1.3
   ATP [cytosol] + CoA [cytosol] + H+ [extracellular space] + Hexanoate [extracellular space] → 2 H+ [cytosol] + AMP [cytosol] + PPi [cytosol] + Hexanoyl-CoA [cytosol]
   Genes: CP000139_1_1513 or CP000139_1_2746 or CP000139_1_9

20. fatty-acid-CoA ligase (octanoate transport via vectoral Co-A coupling) (rxn08457_c0), EC 6.2.1.2, 6.2.1.3
   ATP [cytosol] + CoA [cytosol] + H+ [extracellular space] + octanoate [extracellular space] → 2 H+ [cytosol] + AMP [cytosol] + PPi [cytosol] + Octanoyl-CoA [cytosol]
   Genes: CP000139_1_1513 or CP000139_1_2746 or CP000139_1_9

21. octanoyl-CoA ligase (rxn09444_c0), EC 6.2.1.2, 6.2.1.3
   ATP + CoA + octanoate → H+ + AMP + PPi + Octanoyl-CoA  (cytosol)
   Genes: CP000139_1_1513 or CP000139_1_2746 or CP000139_1_9

22. fatty-acid--CoA ligase (octadecynoate) (rxn09447_c0), EC 6.2.1.2, 6.2.1.3
   ATP + CoA + octadecynoate → AMP + PPi + Octadecynoyl-CoA  (cytosol)
   Genes: CP000139_1_1513 or CP000139_1_2746 or CP000139_1_9

23. acyl-coenzyme A ligase (rxn09449_c0), EC 6.2.1.2, 6.2.1.3
   ATP + CoA + ocdca → H+ + AMP + PPi + strcoa  (cytosol)
   Genes: CP000139_1_1513 or CP000139_1_2746 or CP000139_1_9

24. acyl-coenzyme A ligase (rxn09452_c0), EC 6.2.1.2, 6.2.1.3
   ATP + CoA + ddca → H+ + AMP + PPi + Lauroyl-CoA  (cytosol)
   Genes: CP000139_1_1513 or CP000139_1_2746 or CP000139_1_9

25. fatty-acid--CoA ligase (decanoate), peroxisomal (rxn09453_c0), EC 6.2.1.2, 6.2.1.3
   ATP + CoA + Decanoate → H+ + AMP + PPi + Decanoyl-CoA  (cytosol)
   Genes: CP000139_1_1513 or CP000139_1_2746 or CP000139_1_9

26. fatty-acid--CoA ligase (Iso-C16:1) (rxn10019_c0), EC 6.2.1.2, 6.2.1.3
   ATP + CoA + Fatty acid (Iso-C16:1) ⇌ H+ + AMP + PPi + Iso-C16:1 CoA  (cytosol)
   Genes: CP000139_1_1513 or CP000139_1_2746 or CP000139_1_9

27. fatty-acid--CoA ligase (anteiso-C17:1) (rxn10020_c0), EC 6.2.1.2, 6.2.1.3
   ATP + CoA + Fatty acid (Anteiso-C17:1) ⇌ H+ + AMP + PPi + Anteiso-C17:1 CoA  (cytosol)
   Genes: CP000139_1_1513 or CP000139_1_2746 or CP000139_1_9

28. fatty-acid--CoA ligase (Iso-C17:1) (rxn10021_c0), EC 6.2.1.2, 6.2.1.3
   ATP + CoA + Fatty acid (Iso-C17:1) ⇌ H+ + AMP + PPi + Iso-C17:1 CoA  (cytosol)
   Genes: CP000139_1_1513 or CP000139_1_2746 or CP000139_1_9

29. fatty-acid--CoA ligase (Iso-C14:0) (rxn10404_c0), EC 6.2.1.2, 6.2.1.3
   ATP + CoA + fa1 → AMP + PPi + Iso-C14:0 CoA  (cytosol)
   Genes: CP000139_1_1513 or CP000139_1_2746 or CP000139_1_9

30. fatty-acid--CoA ligase (anteiso-C15:0) (rxn10405_c0), EC 6.2.1.2, 6.2.1.3
   ATP + CoA + fa4 → AMP + PPi + Anteiso-C15:0 CoA  (cytosol)
   Genes: CP000139_1_1513 or CP000139_1_2746 or CP000139_1_9

31. fatty-acid--CoA ligase (Iso-C15:0) (rxn10406_c0), EC 6.2.1.2, 6.2.1.3
   ATP + CoA + fa3 → AMP + PPi + Iso-C15:0 CoA  (cytosol)
   Genes: CP000139_1_1513 or CP000139_1_2746 or CP000139_1_9

32. fatty-acid--CoA ligase (Iso-C16:0) (rxn10407_c0), EC 6.2.1.2, 6.2.1.3
   ATP + CoA + fa6 → AMP + PPi + Iso-C16:0 CoA  (cytosol)
   Genes: CP000139_1_1513 or CP000139_1_2746 or CP000139_1_9

33. fatty-acid--CoA ligase (Iso-C17:0) (rxn10409_c0), EC 6.2.1.2, 6.2.1.3
   ATP + CoA + fa11 → AMP + PPi + Iso-C17:0 CoA  (cytosol)
   Genes: CP000139_1_1513 or CP000139_1_2746 or CP000139_1_9

34. acyl coa transferase (c18:1(c9)) (rxn12282_c0), EC 6.2.1.2, 6.2.1.3
   ATP + CoA + Oleate → H+ + AMP + PPi + cis-octadec-9-enoyl-coa  (cytosol)
   Genes: CP000139_1_1513 or CP000139_1_2746 or CP000139_1_9

35. 4-Methyl-2-oxopentanoate decarboxylase (rxn13209_c0), EC 4.1.1.72
   H+ + 4MOP → CO2 + 3-Methylbutanal  (cytosol)

Genes: CP000139_1_2582, CP000139_1_1513, CP000139_1_2746, CP000139_1_9